Staphylococcus aureus subsp. aureus Mu50 (ModelSEED/ProjectNotebooks): One carbon pool by folate
Organism: Staphylococcus aureus subsp. aureus Mu50
8 reactions and 5 genes.
The model file names no subsystems; reactions are grouped by the subsystem or pathway that their identifiers have in BiGG, VMH, KEGG or MetaCyc, so a group may be only a fragment of its pathway.

1. 5-methyltetrahydrofolate:NADP+ oxidoreductase, EC 1.5.1.20
   5-Methyltetrahydrofolate + NADP <-> 5-10-Methylenetetrahydrofolate + NADPH + H+  (cytosol)
   Genes: peg_357

2. 5,10-methylenetetrahydrofolate:NADP+ oxidoreductase, EC 1.5.1.5
   5-10-Methylenetetrahydrofolate + NADP <-> NADPH + 5-10-Methenyltetrahydrofolate  (cytosol)
   Genes: peg_1063

3. 5,10-Methenyltetrahydrofolate 5-hydrolase(decyclizing), EC 3.5.4.9
   5-10-Methenyltetrahydrofolate + H2O <-> H+ + 10-Formyltetrahydrofolate  (cytosol)
   Genes: peg_1063 or peg_1732

4. Formate:tetrahydrofolate ligase (ADP-forming), EC 6.3.4.3
   Formate + Tetrahydrofolate + ATP <-> ADP + Phosphate + 10-Formyltetrahydrofolate  (cytosol)
   Genes: peg_1732

5. 5-methyltetrahydrofolate:NAD+ oxidoreductase, EC 1.5.1.20
   NAD + 5-Methyltetrahydrofolate <-> 5-10-Methylenetetrahydrofolate + H+ + NADH  (cytosol)
   Genes: peg_357

6. 5-Formyltetrahydrofolate cyclo-ligase (ADP-forming), EC 6.3.3.2
   ATP + 5-Formyltetrahydrofolate -> 5-10-Methenyltetrahydrofolate + ADP + Phosphate  (cytosol)
   Genes: peg_1550

7. 5,6,7,8-Tetrahydrofolate:NADP+ oxidoreductase, EC 1.5.1.3
   NADP + Tetrahydrofolate <-> NADPH + H+ + Dihydrofolate  (cytosol)
   Genes: peg_1426

8. Dihydrofolate:NADP+ oxidoreductase, EC 1.5.1.3
   NADP + Dihydrofolate <-> NADPH + H+ + Folate  (cytosol)
   Genes: peg_1426